One carbon pool by folate in an organism that the file does not name
Subsystem of Clostridium_sp_SS2_1 (ChildrenGutMicrobialGEMs), a genome-scale metabolic model of an organism that the file does not name. It holds 8 reactions.

1. 5-methyltetrahydrofolate:NADP+ oxidoreductase, EC 1.5.1.20
   NADP + 5-Methyltetrahydrofolate ⇌ H+ + NADPH + 5-10-Methylenetetrahydrofolate  (cytosol)
   KEGG R01224

2. 5-methyltetrahydrofolate:NAD+ oxidoreductase, EC 1.5.1.20
   NAD + 5-Methyltetrahydrofolate ⇌ H+ + NADH + 5-10-Methylenetetrahydrofolate  (cytosol)
   KEGG R07168

3. 5,10-methylenetetrahydrofolate:NADP+ oxidoreductase, EC 1.5.1.5
   NADP + 5-10-Methylenetetrahydrofolate ⇌ NADPH + 5-10-Methenyltetrahydrofolate  (cytosol)
   KEGG R01220

4. 5,10-Methenyltetrahydrofolate 5-hydrolase(decyclizing), EC 3.5.4.9
   H2O + 5-10-Methenyltetrahydrofolate ⇌ H+ + 10-Formyltetrahydrofolate  (cytosol)
   KEGG R01655

5. Formate:tetrahydrofolate ligase (ADP-forming), EC 3.5.4.9
   ATP + Formate + Tetrahydrofolate ⇌ ADP + Phosphate + 10-Formyltetrahydrofolate  (cytosol)
   KEGG R00943

6. 5-Formyltetrahydrofolate cyclo-ligase (ADP-forming), EC 6.3.3.2
   ATP + 5-Formyltetrahydrofolate → ADP + Phosphate + 5-10-Methenyltetrahydrofolate  (cytosol)
   KEGG R02301

7. 5,6,7,8-Tetrahydrofolate:NADP+ oxidoreductase, EC 1.5.1.3
   NADP + Tetrahydrofolate ⇌ H+ + NADPH + Dihydrofolate  (cytosol)
   KEGG R00939

8. Dihydrofolate:NADP+ oxidoreductase, EC 1.5.1.3
   NADP + Dihydrofolate ⇌ H+ + NADPH + Folate  (cytosol)
   KEGG R02236